Cardiolipin Biosynthesis CL(i-15:0/16:0/i-16:0/a-21:0) (SMP0236058)

Organism: Homo sapiens
Category: Metabolite Pathway / Metabolic

Summary:
Cardiolipin (CL) is an important component of the inner mitochondrial membrane where it constitutes about 20% of the total lipid composition. It is essential for the optimal function of numerous enzymes that are involved in mitochondrial energy metabolism (Wikipedia). Cardiolipin biosynthesis occurs mainly in the mitochondria, but there also exists an alternative synthesis route for CDP-diacylglycerol that takes place in the endoplasmic reticulum. This second route may supplement this pathway. All membrane-localized enzymes are coloured dark green in the image. First, dihydroxyacetone phosphate (or glycerone phosphate) from glycolysis is used by the cytosolic enzyme glycerol-3-phosphate dehydrogenase [NAD(+)] to synthesize sn-glycerol 3-phosphate. Second, the mitochondrial outer membrane enzyme glycerol-3-phosphate acyltransferase esterifies an acyl-group to the sn-1 position of sn-glycerol 3-phosphate to form 1-acyl-sn-glycerol 3-phosphate (lysophosphatidic acid or LPA). Third, the enzyme 1-acyl-sn-glycerol-3-phosphate acyltransferase converts LPA into phosphatidic acid (PA or 1,2-diacyl-sn-glycerol 3-phosphate) by esterifying an acyl-group to the sn-2 position of the glycerol backbone. PA is then transferred to the inner mitochondrial membrane to continue cardiolipin synthesis. Fourth, magnesium-dependent phosphatidate cytidylyltransferase catalyzes the conversion of PA into CDP-diacylglycerol. Fifth, CDP-diacylglycerol--glycerol-3-phosphate 3-phosphatidyltransferase synthesizes phosphatidylglycerophosphate (PGP). Sixth, phosphatidylglycerophosphatase and protein-tyrosine phosphatase dephosphorylates PGP to form phosphatidylglycerol (PG). Last, cardiolipin synthase catalyzes the synthesis of cardiolipin by transferring a phosphatidyl group from a second CDP-diacylglycerol to PG. It requires a divalent metal cation cofactor.

Proteins:
Glycerol-3-phosphate dehydrogenase [NAD(+)], cytoplasmic (GPD1, P21695); 1-Acyl-sn-glycerol-3-phosphate acyltransferase epsilon (AGPAT5, Q9NUQ2); Phosphatidate cytidylyltransferase 2 (CDS2, O95674); CDP-diacylglycerol--glycerol-3-phosphate 3-phosphatidyltransferase, mitochondrial (PGS1, Q32NB8); Phosphatidylglycerophosphatase and protein-tyrosine phosphatase 1 (PTPMT1, Q8WUK0); Cardiolipin synthase (CRLS1, Q9UJA2); Glycerol-3-phosphate acyltransferase

Genes in the diagram:
GPAM

Metabolites:
CDP-DG(i-16:0/a-21:0); Coenzyme A; Cytidine monophosphate; Cytidine triphosphate; Dihydroxyacetone phosphate; Glycerol 3-phosphate; Hydrogen Ion; Isopentadecanoyl-CoA; LysoPA(i-15:0/0:0); NAD; NADH; PA(i-15:0/16:0); PG(16:0/16:0); Phosphate; Pyrophosphate; Water

Reactions among these elements:
1. Dihydroxyacetone phosphate + NADH => Glycerol 3-phosphate + NAD; catalyst: Glycerol-3-phosphate dehydrogenase [NAD(+)], cytoplasmic (GPD1)
2. Isopentadecanoyl-CoA + Glycerol 3-phosphate => Coenzyme A + LysoPA(i-15:0/0:0); catalyst: Glycerol-3-phosphate acyltransferase

References:
PMID 16678169, PMID 21173190, PMID 22409430, PMID 18238778, PMID 16460752, PMID 24549054, PMID 7772607, PMID 14702039, PMID 17974005